Aliivibrio_sp_A2_bc49_testmultiplegenomes (TheMEMOLab/SalmonMicrobialGenomeAtlas_SMGA): Galactose metabolism
Organism: an organism or community that the file does not name
7 reactions and 13 genes.
The model file names no subsystems; reactions are grouped by the subsystem or pathway that their identifiers have in BiGG, VMH, KEGG or MetaCyc, so a group may be only a fragment of its pathway.

reaction | equation | compartment | EC | gene rule | PMID
UDP glucose 4 epimerase | UDPglucose <-> UDPgalactose | cytosol | 5.1.3.2 | Aliivibrio_sp._A2_bc49__testmultiplegenomes.RAST.CDS.3144 or Aliivibrio_sp._A2_bc49__testmultiplegenomes.RAST.CDS.2229 or Aliivibrio_sp._A2_bc49__testmultiplegenomes.RAST.CDS.947 or Aliivibrio_sp._A2_bc49__testmultiplegenomes.RAST.CDS.2223 | -
UDP glucose alpha D galactose 1 phosphate uridylyltransferase | UDPglucose + Alpha-D-Galactose 1-phosphate <-> D-Glucose 1-phosphate + UDPgalactose | cytosol | 2.7.7.12 | Aliivibrio_sp._A2_bc49__testmultiplegenomes.RAST.CDS.3145 | -
ATP D galactose 1 phosphotransferase | ATP + D-Galactose -> H+ + ADP + Alpha-D-Galactose 1-phosphate | cytosol | 2.7.1.6 | Aliivibrio_sp._A2_bc49__testmultiplegenomes.RAST.CDS.3146 | -
UTP alpha D galactose 1 phosphate uridylyltransferase | UTP + Alpha-D-Galactose 1-phosphate -> Diphosphate + UDPgalactose | cytosol | 2.7.7.10 | Aliivibrio_sp._A2_bc49__testmultiplegenomes.RAST.CDS.3145 | -
ATP D tagatose 6 phosphate 1 phosphotransferase | ATP + D-Tagatose 6-phosphate <-> H+ + ADP + D-Tagatose 1,6-biphosphate | cytosol | 2.7.1.11, 2.7.1.144, 2.7.1.56 | Aliivibrio_sp._A2_bc49__testmultiplegenomes.RAST.CDS.2655 | -
N acetyl D galactosamine 6 phosphate amidohydrolase | H2O + N Acetyl D galactosamine 6 phosphate C8H16NO9P <-> Acetate + D Galactosamine 6 phosphate C6H14NO8P | cytosol | 3.5.1.25 | Aliivibrio_sp._A2_bc49__testmultiplegenomes.RAST.CDS.1736 or Aliivibrio_sp._A2_bc49__testmultiplegenomes.RAST.CDS.1573 | -
Protein Npai phosphohistidine sugar Npai phosphotransferase | nprsphis + Galactitol <-> Galactitol 1-phosphate + phis | cytosol | 2.7.1.69 | (Aliivibrio_sp._A2_bc49__testmultiplegenomes.RAST.CDS.3184 or Aliivibrio_sp._A2_bc49__testmultiplegenomes.RAST.CDS.3979) or (Aliivibrio_sp._A2_bc49__testmultiplegenomes.RAST.CDS.3977 or Aliivibrio_sp._A2_bc49__testmultiplegenomes.RAST.CDS.3066) | -

Genes: Aliivibrio_sp._A2_bc49__testmultiplegenomes.RAST.CDS.3144, Aliivibrio_sp._A2_bc49__testmultiplegenomes.RAST.CDS.2229, Aliivibrio_sp._A2_bc49__testmultiplegenomes.RAST.CDS.947, Aliivibrio_sp._A2_bc49__testmultiplegenomes.RAST.CDS.2223, Aliivibrio_sp._A2_bc49__testmultiplegenomes.RAST.CDS.3145, Aliivibrio_sp._A2_bc49__testmultiplegenomes.RAST.CDS.3146, Aliivibrio_sp._A2_bc49__testmultiplegenomes.RAST.CDS.2655, Aliivibrio_sp._A2_bc49__testmultiplegenomes.RAST.CDS.1736, Aliivibrio_sp._A2_bc49__testmultiplegenomes.RAST.CDS.1573, Aliivibrio_sp._A2_bc49__testmultiplegenomes.RAST.CDS.3184, Aliivibrio_sp._A2_bc49__testmultiplegenomes.RAST.CDS.3979, Aliivibrio_sp._A2_bc49__testmultiplegenomes.RAST.CDS.3977, Aliivibrio_sp._A2_bc49__testmultiplegenomes.RAST.CDS.3066